AGORA2 Campylobacter coli 202 04: Reactions with no subsystem
Organism: Campylobacter coli 202 04
21 reactions and 8 genes.

reaction | equation | compartment | EC | gene rule | PMID
ATP synthase (four protons for one ATP), periplasmatic | ADP [cytosol] + 4 H+ [periplasm] + phosphate [cytosol] → ATP [cytosol] + H2O [cytosol] + 3 H+ [cytosol] | several | - | - | -
cytochrome oxidase bd (ubiquinol-8: 2 protons), periplasmatic | 2 H+ [cytosol] + 0.5 O2 [cytosol] + Ubiquinol-8 [cytosol] → H2O [cytosol] + 2 H+ [periplasm] + Ubiquinone-8 [cytosol] | several | - | - | -
flavin reductase (NAD) | H+ + NADH + Riboflavin → NAD+ + Reduced riboflavin | cytosol | 1.5.1.36, 1.5.1.41 | CCO69_RS03635 | -
hydrogenase (ubiquinone-8: 2 protons), periplasmatic | Hydrogen [cytosol] + 2 H+ [cytosol] + Ubiquinone-8 [cytosol] → 2 H+ [periplasm] + Ubiquinol-8 [cytosol] | several | - | - | -
NADH dehydrogenase (ubiquinone-8 & 3.5 protons), periplasmatic | 4.5 H+ [cytosol] + NADH [cytosol] + Ubiquinone-8 [cytosol] → 3.5 H+ [periplasm] + NAD+ [cytosol] + Ubiquinol-8 [cytosol] | several | - | - | -
Respiratory nitrate reductase, periplasmic (Ubiquinol), periplasmatic | Nitrate [periplasm] + Ubiquinol-8 [cytosol] → H2O [periplasm] + Nitrite [periplasm] + Ubiquinone-8 [cytosol] | several | - | - | -
Ammonia-forming cytochrome c nitrite reductase, periplasmic (Menaquinol), periplasmatic | 2 H+ [periplasm] + 3 Menaquinol 8 [cytosol] + Nitrite [periplasm] → 2 H2O [periplasm] + 3 Menaquinone 8 [cytosol] + Ammonium [periplasm] | several | - | - | -
Hydrogenase (menaquinone8: 2 protons), periplasmatic | Hydrogen [cytosol] + 2 H+ [cytosol] + Menaquinone 8 [cytosol] → 2 H+ [periplasm] + Menaquinol 8 [cytosol] | several | - | - | -
Cytochrome oxidase, proton pump (Menaquinol), periplasmatic | 4 H+ [cytosol] + Menaquinol 8 [cytosol] + 0.5 O2 [cytosol] → H2O [cytosol] + 4 H+ [periplasm] + Menaquinone 8 [cytosol] | several | - | - | -
bio1 | 0.0030965 10-Formyltetrahydrofolate + 0.0030965 2-Demethylmenaquinone 8 + 0.0030965 5-Methyltetrahydrofolate + 0.0030965 acyl carrier protein + 0.025011 Peptidoglycan polymer (n subunits) + 0.0030965 Adenosylcobalamin + 0.42793 L-alanine + 0.0030965 S-Adenosyl-L-methionine + 0.2467 L-arginine + 0.20083 L-asparagine + 0.20083 L-aspartate + 40.1102 ATP + 0.0030965 calcium(2+) + 0.0030965 Chloride + 0.010648 cardiolipin (tetraoctadecanoyl, n-C18:0) + 0.010648 cardiolipin (14-methyl-hexadecanoyl, anteiso-C17) + 0.010648 cardiolipin (15-methyl-hexadecanoyl, iso-C17) + 0.0030965 CoA + 0.0030965 Co2+ + 0.025011 core oligosaccharide lipid A + 0.084104 CTP + 0.0030965 Cu2+ + 0.076147 L-cysteine + 0.022017 dATP + 0.010031 dCTP + 0.010031 dGTP + DNA replication + 0.02504 dTDP-L-rhamnose + 0.022017 dTTP + 0.0030965 FAD + 0.0030965 Fe2+ + 0.0030965 Fe3+ + 0.21909 L-glutamine + 0.21909 L-glutamate + 0.50987 Glycine + 0.0030965 Reduced glutathione + 0.13541 GTP + 35.5403 H2O + 0.079264 L-histidine + 0.2418 L-isoleucine + 0.0030965 potassium + 0.02504 KDO(2)-lipid IV(A) with laurate + 0.37539 L-leucine + 0.28544 L-lysine + 0.1278 L-methionine + 0.0030965 magnesium + 0.0030965 Mn2+ + 0.0030965 Menaquinone 8 + 0.0030965 NAD+ + 0.0030965 NADP+ + 0.010648 phosphatidylethanolamine (dioctadecanoyl, n-C18:0) + 0.010648 Phosphatidylethanolamine (14-methyl-hexadecanoyl, anteiso-C17) + 0.010648 Phosphatidylethanolamine (15-methyl-hexadecanoyl, iso-C17) + 0.010648 Phosphatidylglycerol (dioctadecanoyl, n-C18:0) + 0.010648 Phosphatidylglycerol (14-methyl-hexadecanoyl, anteiso-C17) + 0.010648 Phosphatidylglycerol (15-methyl-hexadecanoyl, iso-C17) + 0.15452 L-phenylalanine + 0.0030965 Protoheme + 0.18435 L-proline + Protein biosynthesis + 0.0030965 Putrescine + 0.0030965 Pyridoxal 5-phosphate + 0.0030965 Ubiquinone-8 + 0.0030965 Riboflavin + RNA transcription + 0.17946 L-serine + 0.0030965 Siroheme + 0.0030965 sulfate + 0.0030965 Spermidine + 0.0030965 5,6,7,8-Tetrahydrofolate + 0.0030965 Thiamine diphosphate + 0.21107 L-threonine + 0.047202 L-tryptophan + 0.12068 L-tyrosine + 0.025011 Undecaprenyl diphosphate + 0.090832 UTP + 0.35223 L-valine + 0.0030965 Zinc → 0.025011 Peptidoglycan polymer (n-1 subunits) + 40 ADP + 0.0030965 apoprotein + Produced biomass + 0.0030965 Cobinamide + 0.0030965 5,6-Dimethylbenzimidazole + 40 H+ + 39.9969 phosphate + 0.48461 Diphosphate | cytosol | - | - | -
cytochrome oxidase bd (menaquinol-8: 2 protons), periplasmatic | 2 H+ [cytosol] + Menaquinol 8 [cytosol] + 0.5 O2 [cytosol] → H2O [cytosol] + 2 H+ [periplasm] + Menaquinone 8 [cytosol] | several | - | - | -
Dimethyl sulfoxide reductase (Menaquinol), periplasmatic | Dimethyl sulfoxide [periplasm] + Menaquinol 8 [cytosol] → Dimethyl sulfide [periplasm] + H2O [periplasm] + Menaquinone 8 [cytosol] | several | - | - | -
Respiratory nitrate reductase, periplasmic (Menaquinol), periplasmatic | Menaquinol 8 [cytosol] + Nitrate [periplasm] → H2O [periplasm] + Menaquinone 8 [cytosol] + Nitrite [periplasm] | several | - | - | -
Ammonia-forming cytochrome c nitrite reductase, periplasmic (Ubiquinol), periplasmatic | 2 H+ [periplasm] + Nitrite [periplasm] + 3 Ubiquinol-8 [cytosol] → 2 H2O [periplasm] + Ammonium [periplasm] + 3 Ubiquinone-8 [cytosol] | several | - | - | -
Trimethylamine N-oxide reductase menaquinol 8 (extracellular) irreversible, periplasmatic | H+ [periplasm] + Menaquinol 8 [cytosol] + Trimethylamine N-oxide [periplasm] → H2O [periplasm] + Menaquinone 8 [cytosol] + trimethylamine [periplasm] | several | - | - | -
Trimethylamine N-oxide reductase demethylmenaquinol 8 (extracellular), periplasmatic | 2-Demethylmenaquinol 8 [cytosol] + H+ [periplasm] + Trimethylamine N-oxide [periplasm] ⇌ 2-Demethylmenaquinone 8 [cytosol] + H2O [periplasm] + trimethylamine [periplasm] | several | - | - | -
Hydrogenase (Demethylmenaquinone-8: 2 protons) | 2-Demethylmenaquinone 8 + Hydrogen → 2-Demethylmenaquinol 8 | cytosol | 1.12.99.6 | CCO69_RS08230 and unknown gene | -
Dimethyl sulfoxide reductase (2-demethylmenaquinone), periplasmatic | 2-Demethylmenaquinol 8 [cytosol] + Dimethyl sulfoxide [periplasm] → 2-Demethylmenaquinone 8 [cytosol] + Dimethyl sulfide [periplasm] + H2O [periplasm] | several | - | - | -
sn-glycerol 3-phosphate:quinone oxidoreductase | Glycerol 3-phosphate + Chinone ⇌ Dihydroxyacetone phosphate + Hydroquinone | cytosol | - | FOC43_RS01685 [WP_002777349.1] | -
cytochrome-c oxidase (2 protons) | 2 Ferrocytochrome C + 2 H+ + 0.5 O2 → 2 Ferricytochrome c + H2O | cytosol | 1.9.3.1 | CCO69_RS07235 or CCO69_RS07230 or CCO69_RS07225 or CCO69_RS07220 | -
Cytochrome c nitrite reductase | 6 Ferricytochrome c + 2 H2O + Ammonium ⇌ 6 Ferrocytochrome C + 8 H+ + Nitrite | cytosol | 1.7.2.2 | CCO69_RS08045 | -

Genes: CCO69_RS07235, CCO69_RS07230, CCO69_RS07225, CCO69_RS07220, CCO69_RS03635, CCO69_RS08230, CCO69_RS08045, FOC43_RS01685